AGORA2 Escherichia coli ARS4 2123: Vitamin A metabolism
Organism: Escherichia coli ARS4 2123
4 reactions and 15 genes.

1. Retinol Dehydrogenase (All-Trans) (RDH1), EC 1.1.1.1, 1.1.1.105
   Nicotinamide adenine dinucleotide + All-trans-Retinol <-> proton + Nicotinamide adenine dinucleotide - reduced + All-trans-Retinal  (cytosol)
   Genes: ECARS42123_RS01200 or ECARS42123_RS14855 or ECARS42123_RS03170 or ECARS42123_RS21115 or WP_001314371.1 or WP_000737363.1 or WP_000700787.1 or WP_000645206.1 or ECARS42123_RS16195 or WP_001058802.1 or ECARS42123_RS04635

2. Retinol Isomerase (11-Cis) (RETI1), EC 5.2.1.7
   All-trans-Retinol <-> 11-cis-retinol  (cytosol)
   Genes: WP_001216325.1

3. Long-Chain-Alcohol O-Fatty-Acyltransferase (HMR_6671), EC 2.3.1.75, 2.3.1.76, 2.3.1.135
   Palmitoyl-CoA (n-C16:0CoA) + 11-cis-retinol <-> 11-Cis-Retinyl-Palmitate + Coenzyme A  (cytosol)
   Genes: WP_000086709.1 or ECARS42123_RS11015 or WP_000583000.1

4. Acyl-CoA:retinol O-acyltransferase (RTNLAT)
   Acyl coenzyme A + All-trans-Retinol <-> Retinyl Ester + Coenzyme A + proton  (cytosol)
   Genes: WP_000583000.1 or ECARS42123_RS11015 or WP_000086709.1

Genes: WP_000086709.1, ECARS42123_RS11015, WP_000583000.1, ECARS42123_RS01200, ECARS42123_RS14855, ECARS42123_RS03170, ECARS42123_RS21115, WP_001314371.1, WP_000737363.1, WP_000700787.1, WP_000645206.1, ECARS42123_RS16195, WP_001058802.1, ECARS42123_RS04635, WP_001216325.1